# Naphthalene degradation - Klebsiella pneumoniae subsp. pneumoniae KPNIH31
KEGG pathway kpy00626
Organism: Klebsiella pneumoniae subsp. pneumoniae KPNIH31 (Prokaryotes > Bacteria > Enterobacteria > Klebsiella)
Projected from a reference pathway through KEGG orthologs, so not all of it need apply to this organism.
Class: Metabolism > Xenobiotics biodegradation and metabolism

## Reactions
  1-Hydroxymethylnaphthalene => 1-Naphthaldehyde. 1-Hydroxymethylnaphthalene + NAD+ <=> 1-Naphthaldehyde + NADH + H+ (R06917, EC 1.1.1.1). Catalysed by S-(hydroxymethyl)glutathione dehydrogenase / alcohol dehydrogenase: KPNIH31_13965; acetaldehyde dehydrogenase / alcohol dehydrogenase: KPNIH31_15425; alcohol dehydrogenase, propanol-preferring: adhP (KPNIH31_13440); alcohol dehydrogenase: KPNIH31_00310.
  (2-Naphthyl)methanol => 2-Naphthaldehyde. (2-Naphthyl)methanol + NAD+ <=> 2-Naphthaldehyde + NADH + H+ (R06927, EC 1.1.1.1). Catalysed by S-(hydroxymethyl)glutathione dehydrogenase / alcohol dehydrogenase: KPNIH31_13965; acetaldehyde dehydrogenase / alcohol dehydrogenase: KPNIH31_15425; alcohol dehydrogenase, propanol-preferring: adhP; alcohol dehydrogenase: KPNIH31_00310.
